Transport of unknown mechanism in an organism or community that the file does not name
Subsystem of SRR9275062.asm1 (Gibbons-Lab/2021_microbiome_course_data), a genome-scale metabolic model of an organism or community that the file does not name. It holds 5 reactions and 1 gene.
The model file names no subsystems; reactions are grouped by the subsystem or pathway that their identifiers have in BiGG, VMH, KEGG or MetaCyc, so a group may be only a fragment of its pathway.

- Biotin [cytosol] <=> Biotin [extracellular space]. Release of biotin across the basolatral membrane, no gene assigned. Rhea 28458, 28459; MetaNetX MNXR96333.
- 4,5-dihydroxy-2,3-pentanedione [cytosol] => 4,5-dihydroxy-2,3-pentanedione [extracellular space]. DHPt, no gene assigned.
- Hydroxylamine [extracellular space] => Hydroxylamine [cytosol]. HAMt, no gene assigned.
- Isobutanol [cytosol] => Isobutanol [extracellular space]. IBTOLt, no gene assigned.
- Phosphate [cytosol] => Phosphate [extracellular space]. Inorganic phosphate exchange, diffusion, encoded by k141_75_23. Rhea 32823, 32824; MetaNetX MNXR102871.